Folate biosynthesis in Parabacteroides distasonis ATCC 8503
Subsystem of . (ModelSEED/MicrobiomeNotebooks), a genome-scale metabolic model of Parabacteroides distasonis ATCC 8503. It holds 17 reactions and 20 genes.
The model file names no subsystems; reactions are grouped by the subsystem or pathway that their identifiers have in BiGG, VMH, KEGG or MetaCyc, so a group may be only a fragment of its pathway.

1. chorismate:L-glutamine aminotransferase (rxn01257_c0), EC 2.6.1.85
   L-Glutamine + Chorismate <-> L-Glutamate + ADC  (cytosol)
   Genes: MGNFBC_06095 and MGNFBC_03045

2. 7,8-dihydropteroate:L-glutamate ligase (ADP-forming) (rxn01603_c0), EC 6.3.2.12, 6.3.2.17
   ATP + L-Glutamate + Dihydropteroate -> ADP + Phosphate + H+ + Dihydrofolate  (cytosol)
   Genes: MGNFBC_03905 and MGNFBC_03905

3. Tetrahydrofolate:L-glutamate gamma-ligase (ADP-forming) (rxn00689_c0), EC 6.3.2.17
   ATP + L-Glutamate + Tetrahydrofolate -> ADP + Phosphate + H+ + THF-L-glutamate  (cytosol)
   Genes: MGNFBC_03905

4. 4-amino-4-deoxychorismate pyruvate-lyase (rxn03841_c0), EC 4.1.3.38
   ADC -> Pyruvate + H+ + ABEE  (cytosol)
   Genes: MGNFBC_06090 or MGNFBC_09430

5. 2-amino-4-hydroxy-6-hydroxymethyl-7,8-dihydropteridine-diphosphate:4-aminobenzoate 2-amino-4-hydroxydihydropteridine-6-methenyltransferase (rxn02201_c0), EC 2.5.1.15
   ABEE + 2-Amino-4-hydroxy-6-hydroxymethyl-7-8-dihydropteridinediphosphate -> PPi + H+ + Dihydropteroate  (cytosol)
   Genes: MGNFBC_17370 or MGNFBC_12450

6. 2-amino-4-hydroxy-6-hydroxymethyl-7,8-dihydropteridine:4-aminobenzoate 2-amino-4-hydroxydihydropteridine-6-methenyltransferase (rxn02200_c0), EC 2.5.1.15
   ABEE + 6-hydroxymethyl dihydropterin <-> H2O + Dihydropteroate  (cytosol)
   Genes: MGNFBC_17370 or MGNFBC_12450

7. GTP 8,9-hydrolase (rxn00302_c0), EC 3.5.4.16
   H2O + GTP -> Formamidopyrimidine nucleoside triphosphate  (cytosol)
   Genes: MGNFBC_13910

8. formamidopyrimidine nucleoside triphosphate amidohydrolase (rxn03419_c0), EC 3.5.4.16
   H2O + Formamidopyrimidine nucleoside triphosphate <-> Formate + H+ + 2,5-Diaminopyrimidine nucleoside triphosphate  (cytosol)
   Genes: MGNFBC_13910

9. 2,5-Diaminopyrimidine nucleoside triphosphate mutase (rxn03421_c0), EC 3.5.4.16
   2,5-Diaminopyrimidine nucleoside triphosphate <-> 2,5-Diamino-6-(5'-triphosphoryl-3',4'-trihydroxy-2'-oxopentyl)- amino-4-oxopyrimidine  (cytosol)
   Genes: MGNFBC_13910 or MGNFBC_15280

10. 2-Amino-4-hydroxy-6-(erythro-1,2,3-trihydroxypropyl) dihydropteridine triphosphate hydrolase (rxn03174_c0), EC 3.5.4.16
   2,5-Diamino-6-(5'-triphosphoryl-3',4'-trihydroxy-2'-oxopentyl)- amino-4-oxopyrimidine -> H2O + 7,8-Dihydroneopterin 3'-triphosphate  (cytosol)
   Genes: MGNFBC_13910 or MGNFBC_07320

11. 2-Amino-4-hydroxy-6-(erythro-1,2,3-trihydroxypropyl) dihydropteridine triphosphate phosphohydrolase (alkaline optimum) (rxn03167_c0), EC 3.1.3.1
   3 H2O + 7,8-Dihydroneopterin 3'-triphosphate -> 3 Phosphate + 3 H+ + Dihydroneopterin  (cytosol)
   Genes: MGNFBC_02525 or MGNFBC_04740 or MGNFBC_08735 or MGNFBC_16385 or MGNFBC_16395

12. 2-amino-4-hydroxy-6-(D-erythro-1,2,3-trihydroxypropyl)-7,8-dihydropteridine glycolaldehyde-lyase (rxn02504_c0), EC 4.1.2.25
   Dihydroneopterin <-> Glycolaldehyde + 6-hydroxymethyl dihydropterin  (cytosol)
   Genes: MGNFBC_00025

13. ATP:2-amino-4-hydroxy-6-hydroxymethyl-7,8-dihydropteridine 6'-pyrophosphotransferase (rxn02503_c0), EC 2.7.6.3
   ATP + 6-hydroxymethyl dihydropterin -> AMP + H+ + 2-Amino-4-hydroxy-6-hydroxymethyl-7-8-dihydropteridinediphosphate  (cytosol)
   Genes: MGNFBC_12450

14. 7,8-dihydroneopterin 3'-triphosphate acetaldehyde-lyase (6-carboxy-5,6,7,8-tetrahydropterin and triphosphate-forming) (rxn16806_c0), EC 4.1.2.50
   H2O + 7,8-Dihydroneopterin 3'-triphosphate <-> H+ + Acetaldehyde + Triphosphate + 2-amino-4-oxo-3,4,5,6,7,8-hexahydropteridine-6-carboxylate  (cytosol)
   Genes: MGNFBC_06785

15. 6-carboxy-5,6,7,8-tetrahydropterin ammonia-lyase (rxn39964_c0), EC 4.3.99.3
   H+ + 2-amino-4-oxo-3,4,5,6,7,8-hexahydropteridine-6-carboxylate -> NH3 + 2-amino-4-oxo-4,7-dihydro-3H-pyrrolo[2,3-d]pyrimidine-5-carboxylate  (cytosol)
   Genes: MGNFBC_06790

16. 7-carboxy-7-carbaguanine:ammonia ligase (ADP-forming) (rxn16824_c0), EC 6.3.4.20
   ATP + NH3 + 2-amino-4-oxo-4,7-dihydro-3H-pyrrolo[2,3-d]pyrimidine-5-carboxylate -> H2O + ADP + Phosphate + H+ + 7-Cyano-7-deazaguanine  (cytosol)
   Genes: MGNFBC_20230

17. 7-aminomethyl-7-carbaguanine:NADP+ oxidoreductase (rxn07436_c0), EC 1.7.1.13
   2 NADP + Base Q <-> 2 NADPH + 3 H+ + 7-Cyano-7-deazaguanine  (cytosol)
   Genes: MGNFBC_20235

Genes: MGNFBC_17370, MGNFBC_12450, MGNFBC_00025, MGNFBC_13910, MGNFBC_07320, MGNFBC_15280, MGNFBC_02525, MGNFBC_04740, MGNFBC_08735, MGNFBC_16385, MGNFBC_16395, MGNFBC_06090, MGNFBC_09430, MGNFBC_06095, MGNFBC_03045, MGNFBC_03905, MGNFBC_20235, MGNFBC_20230, MGNFBC_06790, MGNFBC_06785